29391.22 (emmamglass/PATHGENN): Valine, leucine and isoleucine degradation
Organism: Gemella morbillorum
10 reactions and 6 genes.
The model file names no subsystems; reactions are grouped by the subsystem or pathway that their identifiers have in BiGG, VMH, KEGG or MetaCyc, so a group may be only a fragment of its pathway.
Gene identifiers with a prefix, such as lis:LIL_20263, appear to be sequence matches in KEGG and can belong to other species.

1. (R)-Methylmalonyl-Coa Coa-Carbonylmutase, EC 5.4.99.2
   L-methylmalonyl-CoA ⇌ Succinyl-CoA  (cytosol)
   Genes: lis:LIL_20263

2. (S)-3-Hydroxyisobutyryl-CoA hydro-lyase, EC 4.2.1.17
   Methacrylyl-CoA + H2O ⇌ (S)-3-Hydroxyisobutyryl-CoA  (cytosol)
   Genes: dex:HWD60_13890

3. Enoyl-Coa Hydratase, 3-Hydroxyisovaleryl-Coa Forming, EC 4.2.1.17
   Dimethylacryloyl-CoA + H2O ⇌ 3-Hydroxyisovaleryl-CoA  (cytosol)
   Genes: dex:HWD60_13890

4. Unsaturated Acyl-Coa Hydratase, EC 4.2.1.17
   2-methyl-3-hydroxy-butyryl-CoA ⇌ Tiglyl-CoA + H2O  (cytosol)
   Genes: dex:HWD60_13890

5. (S)-Methylmalonate semialdehyde:NAD+ oxidoreductase, EC 1.2.1.3
   3-Oxo-2-methylpropanoate + H2O + NAD ⇌ Methylmalonate + NADH + 2 H+  (cytosol)
   Genes: gmo:NCTC11323_00755

6. Valine Transaminase, EC 2.6.1.42, 2.6.1.6
   2-Oxoglutarate + L-Valine ⇌ L-Glutamate + 3-Methyl-2-oxobutanoate  (cytosol)
   Genes: gmo:NCTC11323_00707

7. Isoleucine Transaminase, EC 2.6.1.42
   L-Isoleucine + 2-Oxoglutarate ⇌ 3MOP + L-Glutamate  (cytosol)
   Genes: gmo:NCTC11323_00707

8. BRANCHED-CHAINAMINOTRANSFERLEU-RXN, EC 2.6.1.42, 2.6.1.6, 2.6.1.67
   L-Leucine + 2-Oxoglutarate ⇌ 4MOP + L-Glutamate  (cytosol)
   Genes: gmo:NCTC11323_00707

9. Methylmalonyl-Coa Epimerase, EC 5.1.99.1
   L-methylmalonyl-CoA ⇌ D-methylmalonyl-CoA  (cytosol)
   Genes: rba:RB3774

10. 3-Hydroxy-2-methylpropanoate:NAD+ oxidoreductase, EC 1.1.1.31, 1.1.1.35
   (2R)-3-hydroxy-2-methylpropanoate + NAD ⇌ (2S)-2-methyl-3-oxopropanoate + NADH + H+  (cytosol)
   Genes: gmo:NCTC11323_00291

Genes: lis:LIL_20263, dex:HWD60_13890, gmo:NCTC11323_00755, gmo:NCTC11323_00707, rba:RB3774, gmo:NCTC11323_00291